Path2Models BMID000000142663: Linoleic acid metabolism
Organism: Glaciecola psychrophila 170
2 reactions and 2 genes.
The model assigns no subsystems; reactions are grouped by the KEGG pathway of their KEGG reaction, so a group may be only a fragment of its pathway. Arrows are two-way because the pipeline did not curate directions.

1. Linoleoyl-CoA,hydrogen-donor:oxygen oxidoreductase (MNXR60361_i), EC 1.14.19.-, 1.14.19.3
   2 H2O + gamma-linolenate + an oxidized electron acceptor ⇌ AH2 + linoleate + dioxygen  (intracellular)
   Genes: C427_2135

2. Phosphatidylcholine 2-acylhydrolase (MNXR48787_i), EC 3.1.1.4
   linoleate + 1-acylglycerophosphocholine ⇌ a 1,2-diacyl-sn-glycero-3-phosphocholine + H2O  (intracellular)
   Genes: C427_0773

Genes: C427_0773, C427_2135